# Fatty acid biosynthesis - Leptolyngbya sp. O-77
KEGG pathway let00061
Organism: Leptolyngbya sp. O-77 (Prokaryotes > Bacteria > Cyanobacteriota > Leptolyngbya)
The steps and any description are KEGG's general ones. This genome's genes are matched to them by orthology.
Class: Metabolism > Lipid metabolism

## Fatty acid biosynthesis, elongation (module M00083, complete in this genome)
1) Acetyl-[acyl-carrier protein] + Malonyl-[acyl-carrier protein] => Acetoacetyl-[acp]. Acetyl-[acyl-carrier protein] + Malonyl-[acyl-carrier protein] <=> Acetoacetyl-[acp] + CO2 + Acyl-carrier protein (R04355, EC 2.3.1.179). Catalysed by 3-oxoacyl-[acyl-carrier-protein] synthase II: fabF (O77CONTIG1_03491).
2) Acetoacetyl-[acp] <=> (3R)-3-Hydroxybutanoyl-[acyl-carrier protein]. (3R)-3-Hydroxybutanoyl-[acyl-carrier protein] + NADP+ <=> Acetoacetyl-[acp] + NADPH + H+ (R04533, EC 1.1.1.100). Catalysed by 3-oxoacyl-[acyl-carrier protein] reductase: fabG_2 (O77CONTIG1_02949).
3) (3R)-3-Hydroxybutanoyl-[acyl-carrier protein] <=> But-2-enoyl-[acyl-carrier protein]. (3R)-3-Hydroxybutanoyl-[acyl-carrier protein] <=> But-2-enoyl-[acyl-carrier protein] + H2O (R04428, EC 4.2.1.59). Catalysed by 3-hydroxyacyl-[acyl-carrier-protein] dehydratase: fabZ (O77CONTIG1_00245).
4) But-2-enoyl-[acyl-carrier protein] <=> Butyryl-[acp]. Butyryl-[acp] + NAD+ <=> But-2-enoyl-[acyl-carrier protein] + NADH + H+ (R04429, EC 1.3.1.9). Catalysed by enoyl-[acyl-carrier protein] reductase I: fabI (O77CONTIG1_01060). Alternatively: Butyryl-[acp] + NADP+ <=> But-2-enoyl-[acyl-carrier protein] + NADPH + H+ (R04430, EC 1.3.1.10). Catalysed by enoyl-[acyl-carrier protein] reductase I: fabI.
5) Butyryl-[acp] + Malonyl-[acyl-carrier protein] => 3-Oxohexanoyl-[acp]. Butyryl-[acp] + Malonyl-[acyl-carrier protein] <=> 3-Oxohexanoyl-[acp] + CO2 + Acyl-carrier protein (R04952, EC 2.3.1.179). Catalysed by 3-oxoacyl-[acyl-carrier-protein] synthase II: fabF.
6) 3-Oxohexanoyl-[acp] <=> (3R)-3-Hydroxyhexanoyl-[acyl-carrier protein]. (3R)-3-Hydroxyhexanoyl-[acyl-carrier protein] + NADP+ <=> 3-Oxohexanoyl-[acp] + NADPH + H+ (R04953, EC 1.1.1.100). Catalysed by 3-oxoacyl-[acyl-carrier protein] reductase: fabG_2.
7) (3R)-3-Hydroxyhexanoyl-[acyl-carrier protein] <=> trans-Hex-2-enoyl-[acp]. (3R)-3-Hydroxyhexanoyl-[acyl-carrier protein] <=> trans-Hex-2-enoyl-[acp] + H2O (R04954, EC 4.2.1.59). Catalysed by 3-hydroxyacyl-[acyl-carrier-protein] dehydratase: fabZ.
8) trans-Hex-2-enoyl-[acp] <=> Hexanoyl-[acp]. Hexanoyl-[acp] + NAD+ <=> trans-Hex-2-enoyl-[acp] + NADH + H+ (R04955, EC 1.3.1.9). Catalysed by enoyl-[acyl-carrier protein] reductase I: fabI. Alternatively: Hexanoyl-[acp] + NADP+ <=> trans-Hex-2-enoyl-[acp] + NADPH + H+ (R04956, EC 1.3.1.10). Catalysed by enoyl-[acyl-carrier protein] reductase I: fabI.
9) Hexanoyl-[acp] + Malonyl-[acyl-carrier protein] => 3-Oxooctanoyl-[acp]. Hexanoyl-[acp] + Malonyl-[acyl-carrier protein] <=> 3-Oxooctanoyl-[acp] + CO2 + Acyl-carrier protein (R04957, EC 2.3.1.179). Catalysed by 3-oxoacyl-[acyl-carrier-protein] synthase II: fabF.
10) 3-Oxooctanoyl-[acp] <=> (3R)-3-Hydroxyoctanoyl-[acyl-carrier protein]. (3R)-3-Hydroxyoctanoyl-[acyl-carrier protein] + NADP+ <=> 3-Oxooctanoyl-[acp] + NADPH + H+ (R04536, EC 1.1.1.100). Catalysed by 3-oxoacyl-[acyl-carrier protein] reductase: fabG_2.
11) (3R)-3-Hydroxyoctanoyl-[acyl-carrier protein] <=> trans-Oct-2-enoyl-[acp]. (3R)-3-Hydroxyoctanoyl-[acyl-carrier protein] <=> trans-Oct-2-enoyl-[acp] + H2O (R04537, EC 4.2.1.59). Catalysed by 3-hydroxyacyl-[acyl-carrier-protein] dehydratase: fabZ.
12) trans-Oct-2-enoyl-[acp] <=> Octanoyl-[acp]. Octanoyl-[acp] + NAD+ <=> trans-Oct-2-enoyl-[acp] + NADH + H+ (R04958, EC 1.3.1.9). Catalysed by enoyl-[acyl-carrier protein] reductase I: fabI. Alternatively: Octanoyl-[acp] + NADP+ <=> trans-Oct-2-enoyl-[acp] + NADPH + H+ (R04959, EC 1.3.1.10). Catalysed by enoyl-[acyl-carrier protein] reductase I: fabI.
13) Octanoyl-[acp] + Malonyl-[acyl-carrier protein] => 3-Oxodecanoyl-[acp]. Octanoyl-[acp] + Malonyl-[acyl-carrier protein] <=> 3-Oxodecanoyl-[acp] + CO2 + Acyl-carrier protein (R04960, EC 2.3.1.179). Catalysed by 3-oxoacyl-[acyl-carrier-protein] synthase II: fabF.
14) 3-Oxodecanoyl-[acp] <=> (3R)-3-Hydroxydecanoyl-[acyl-carrier protein]. (3R)-3-Hydroxydecanoyl-[acyl-carrier protein] + NADP+ <=> 3-Oxodecanoyl-[acp] + NADPH (R04534, EC 1.1.1.100). Catalysed by 3-oxoacyl-[acyl-carrier protein] reductase: fabG_2.
15) (3R)-3-Hydroxydecanoyl-[acyl-carrier protein] <=> trans-Dec-2-enoyl-[acp]. (3R)-3-Hydroxydecanoyl-[acyl-carrier protein] <=> trans-Dec-2-enoyl-[acp] + H2O (R04535, EC 4.2.1.59). Catalysed by 3-hydroxyacyl-[acyl-carrier-protein] dehydratase: fabZ.
16) trans-Dec-2-enoyl-[acp] <=> Decanoyl-[acp]. Decanoyl-[acp] + NAD+ <=> trans-Dec-2-enoyl-[acp] + NADH + H+ (R04961, EC 1.3.1.9). Catalysed by enoyl-[acyl-carrier protein] reductase I: fabI. Alternatively: Decanoyl-[acp] + NADP+ <=> trans-Dec-2-enoyl-[acp] + NADPH + H+ (R04962, EC 1.3.1.10). Catalysed by enoyl-[acyl-carrier protein] reductase I: fabI.
17) Decanoyl-[acp] + Malonyl-[acyl-carrier protein] => 3-Oxododecanoyl-[acp]. Decanoyl-[acp] + Malonyl-[acyl-carrier protein] <=> 3-Oxododecanoyl-[acp] + CO2 + Acyl-carrier protein (R04963, EC 2.3.1.179). Catalysed by 3-oxoacyl-[acyl-carrier-protein] synthase II: fabF.
18) 3-Oxododecanoyl-[acp] <=> (3R)-3-Hydroxydodecanoyl-[acyl-carrier protein]. (3R)-3-Hydroxydodecanoyl-[acyl-carrier protein] + NADP+ <=> 3-Oxododecanoyl-[acp] + NADPH + H+ (R04964, EC 1.1.1.100). Catalysed by 3-oxoacyl-[acyl-carrier protein] reductase: fabG_2.
19) (3R)-3-Hydroxydodecanoyl-[acyl-carrier protein] <=> trans-Dodec-2-enoyl-[acp]. (3R)-3-Hydroxydodecanoyl-[acyl-carrier protein] <=> trans-Dodec-2-enoyl-[acp] + H2O (R04965, EC 4.2.1.59). Catalysed by 3-hydroxyacyl-[acyl-carrier-protein] dehydratase: fabZ.
20) trans-Dodec-2-enoyl-[acp] <=> Dodecanoyl-[acyl-carrier protein]. Dodecanoyl-[acyl-carrier protein] + NAD+ <=> trans-Dodec-2-enoyl-[acp] + NADH + H+ (R04724, EC 1.3.1.9). Catalysed by enoyl-[acyl-carrier protein] reductase I: fabI. Alternatively: Dodecanoyl-[acyl-carrier protein] + NADP+ <=> trans-Dodec-2-enoyl-[acp] + NADPH + H+ (R04725, EC 1.3.1.10). Catalysed by enoyl-[acyl-carrier protein] reductase I: fabI.
21) Dodecanoyl-[acyl-carrier protein] + Malonyl-[acyl-carrier protein] => 3-Oxotetradecanoyl-[acp]. Dodecanoyl-[acyl-carrier protein] + Malonyl-[acyl-carrier protein] <=> 3-Oxotetradecanoyl-[acp] + CO2 + Acyl-carrier protein (R04726, EC 2.3.1.179). Catalysed by 3-oxoacyl-[acyl-carrier-protein] synthase II: fabF.
22) 3-Oxotetradecanoyl-[acp] <=> (3R)-3-Hydroxytetradecanoyl-[acyl-carrier protein]. (3R)-3-Hydroxytetradecanoyl-[acyl-carrier protein] + NADP+ <=> 3-Oxotetradecanoyl-[acp] + NADPH + H+ (R04566, EC 1.1.1.100). Catalysed by 3-oxoacyl-[acyl-carrier protein] reductase: fabG_2.
23) (3R)-3-Hydroxytetradecanoyl-[acyl-carrier protein] <=> trans-Tetradec-2-enoyl-[acp]. (3R)-3-Hydroxytetradecanoyl-[acyl-carrier protein] <=> trans-Tetradec-2-enoyl-[acp] + H2O (R04568, EC 4.2.1.59). Catalysed by 3-hydroxyacyl-[acyl-carrier-protein] dehydratase: fabZ.
24) trans-Tetradec-2-enoyl-[acp] <=> Tetradecanoyl-[acp]. Tetradecanoyl-[acp] + NAD+ <=> trans-Tetradec-2-enoyl-[acp] + NADH + H+ (R04966, EC 1.3.1.9). Catalysed by enoyl-[acyl-carrier protein] reductase I: fabI. Alternatively: Tetradecanoyl-[acp] + NADP+ <=> trans-Tetradec-2-enoyl-[acp] + NADPH + H+ (R04967, EC 1.3.1.10). Catalysed by enoyl-[acyl-carrier protein] reductase I: fabI.
25) Tetradecanoyl-[acp] + Malonyl-[acyl-carrier protein] => 3-Oxohexadecanoyl-[acp]. Tetradecanoyl-[acp] + Malonyl-[acyl-carrier protein] <=> 3-Oxohexadecanoyl-[acp] + CO2 + Acyl-carrier protein (R04968, EC 2.3.1.179). Catalysed by 3-oxoacyl-[acyl-carrier-protein] synthase II: fabF.
26) 3-Oxohexadecanoyl-[acp] <=> (3R)-3-Hydroxypalmitoyl-[acyl-carrier protein]. (3R)-3-Hydroxypalmitoyl-[acyl-carrier protein] + NADP+ <=> 3-Oxohexadecanoyl-[acp] + NADPH + H+ (R04543, EC 1.1.1.100). Catalysed by 3-oxoacyl-[acyl-carrier protein] reductase: fabG_2.
27) (3R)-3-Hydroxypalmitoyl-[acyl-carrier protein] <=> trans-Hexadec-2-enoyl-[acp]. (3R)-3-Hydroxypalmitoyl-[acyl-carrier protein] <=> trans-Hexadec-2-enoyl-[acp] + H2O (R04544, EC 4.2.1.59). Catalysed by 3-hydroxyacyl-[acyl-carrier-protein] dehydratase: fabZ.
28) trans-Hexadec-2-enoyl-[acp] <=> Hexadecanoyl-[acp]. Hexadecanoyl-[acp] + NAD+ <=> trans-Hexadec-2-enoyl-[acp] + NADH + H+ (R04969, EC 1.3.1.9). Catalysed by enoyl-[acyl-carrier protein] reductase I: fabI. Alternatively: Hexadecanoyl-[acp] + NADP+ <=> trans-Hexadec-2-enoyl-[acp] + NADPH + H+ (R04970, EC 1.3.1.10). Catalysed by enoyl-[acyl-carrier protein] reductase I: fabI.

## Fatty acid biosynthesis, initiation (module M00082, complete in this genome)
1) Acetyl-CoA <=> Malonyl-CoA. ATP + Acetyl-CoA + HCO3- <=> ADP + Orthophosphate + Malonyl-CoA (R00742, EC 6.4.1.2). Catalysed by acetyl-CoA carboxylase, biotin carboxylase subunit: accC (O77CONTIG1_00999); acetyl-CoA carboxylase carboxyl transferase subunit alpha: accA (O77CONTIG1_01308); acetyl-CoA carboxylase carboxyl transferase subunit beta: accD (O77CONTIG1_03461); acetyl-CoA carboxylase biotin carboxyl carrier protein: accB (O77CONTIG1_02439).
2) Malonyl-CoA => Malonyl-[acyl-carrier protein]. Malonyl-CoA + Acyl-carrier protein <=> CoA + Malonyl-[acyl-carrier protein] (R01626, EC 2.3.1.39). Catalysed by [acyl-carrier-protein] S-malonyltransferase: pksC (O77CONTIG1_00726).
3) From the substrate of step 1: Acetyl-CoA => Acetyl-[acyl-carrier protein]. Reaction R01624. No gene is listed for this step.
4) Acetyl-[acyl-carrier protein] + Malonyl-[acyl-carrier protein] => Acetoacetyl-[acp]. Reaction R04355 (fabF), as in step 1 of module M00083.
- Alternative to steps 3-4: Acetyl-CoA + Malonyl-[acyl-carrier protein] => Acetoacetyl-[acp]. Acetyl-CoA + Malonyl-[acyl-carrier protein] <=> Acetoacetyl-[acp] + CoA + CO2 (R10707, EC 2.3.1.180). Catalysed by 3-oxoacyl-[acyl-carrier-protein] synthase III: fabH (O77CONTIG1_00727).

## Further reactions
- Hexadecanoic acid => Palmitoyl-CoA. ATP + Hexadecanoic acid + CoA <=> AMP + Palmitoyl-CoA + Diphosphate (R01280, EC 6.2.1.3). Catalysed by long-chain-fatty-acid---CoA ligase: O77CONTIG1_02164.
- Acyl-[acyl-carrier protein] + Malonyl-[acyl-carrier protein] => 3-Oxoacyl-[acyl-carrier protein]. Acyl-[acyl-carrier protein] + Malonyl-[acyl-carrier protein] <=> 3-Oxoacyl-[acyl-carrier protein] + CO2 + Acyl-carrier protein (R02768, EC 2.3.1.179). Catalysed by 3-oxoacyl-[acyl-carrier-protein] synthase II: fabF.
- 3-Oxoacyl-[acyl-carrier protein] <=> (3R)-3-Hydroxyacyl-[acyl-carrier protein]. (3R)-3-Hydroxyacyl-[acyl-carrier protein] + NADP+ <=> 3-Oxoacyl-[acyl-carrier protein] + NADPH + H+ (R02767, EC 1.1.1.100). Catalysed by 3-oxoacyl-[acyl-carrier protein] reductase: fabG_2.
- (3R)-3-Hydroxyacyl-[acyl-carrier protein] <=> trans-2,3-Dehydroacyl-[acyl-carrier protein]. (3R)-3-Hydroxyacyl-[acyl-carrier protein] <=> trans-2,3-Dehydroacyl-[acyl-carrier protein] + H2O (R10208, EC 4.2.1.59). Catalysed by 3-hydroxyacyl-[acyl-carrier-protein] dehydratase: fabZ.
- trans-2,3-Dehydroacyl-[acyl-carrier protein] <=> Acyl-[acyl-carrier protein]. Acyl-[acyl-carrier protein] + NAD+ <=> trans-2,3-Dehydroacyl-[acyl-carrier protein] + NADH + H+ (R01403, EC 1.3.1.9). Catalysed by enoyl-[acyl-carrier protein] reductase I: fabI.
- trans-2,3-Dehydroacyl-[acyl-carrier protein] <=> Acyl-[acyl-carrier protein]. Acyl-[acyl-carrier protein] + NADP+ <=> trans-2,3-Dehydroacyl-[acyl-carrier protein] + NADPH + H+ (R01404, EC 1.3.1.10). Catalysed by enoyl-[acyl-carrier protein] reductase I: fabI.
- Hexadecanoyl-[acp] + Malonyl-[acyl-carrier protein] => 3-Oxostearoyl-[acp]. Hexadecanoyl-[acp] + Malonyl-[acyl-carrier protein] <=> 3-Oxostearoyl-[acp] + Acyl-carrier protein + CO2 (R07762, EC 2.3.1.179). Catalysed by 3-oxoacyl-[acyl-carrier-protein] synthase II: fabF.
- 3-Oxostearoyl-[acp] <=> (3R)-3-Hydroxyoctadecanoyl-[acyl-carrier protein]. 3-Oxostearoyl-[acp] + NADPH + H+ <=> (3R)-3-Hydroxyoctadecanoyl-[acyl-carrier protein] + NADP+ (R07763, EC 1.1.1.100). Catalysed by 3-oxoacyl-[acyl-carrier protein] reductase: fabG_2.
- (3R)-3-Hydroxyoctadecanoyl-[acyl-carrier protein] <=> (2E)-Octadecenoyl-[acp]. (3R)-3-Hydroxyoctadecanoyl-[acyl-carrier protein] <=> (2E)-Octadecenoyl-[acp] + H2O (R07764, EC 2.3.1.-, 4.2.1.-). Catalysed by 3-hydroxyacyl-[acyl-carrier-protein] dehydratase: fabZ.
- (2E)-Octadecenoyl-[acp] <=> Octadecanoyl-[acyl-carrier protein]. (2E)-Octadecenoyl-[acp] + NADH + H+ <=> Octadecanoyl-[acyl-carrier protein] + NAD+ (R07765, EC 1.3.1.9). Catalysed by enoyl-[acyl-carrier protein] reductase I: fabI.
- Long-chain fatty acid => Long-chain acyl-CoA. ATP + Long-chain fatty acid + CoA <=> AMP + Diphosphate + Long-chain acyl-CoA (R00390, EC 6.2.1.3). Catalysed by long-chain-fatty-acid---CoA ligase: O77CONTIG1_02164.

## Other genes on the map
- acpP (O77CONTIG1_03490): Acyl carrier protein [K02078]
- ppsC_2 (O77CONTIG1_04051): Phthiocerol synthesis polyketide synthase type I PpsC

## Modules complete in this genome
- beta-Oxidation, acyl-CoA synthesis (M00086)
- Fatty acid biosynthesis, initiation (M00082)
- Fatty acid biosynthesis, elongation (M00083)
